Fatty acid elongation in Halobacterium salinarum (strain ATCC 700922 / JCM 11081 / NRC-1)
Subsystem of Path2Models BMID000000140254, a genome-scale metabolic model of Halobacterium salinarum (strain ATCC 700922 / JCM 11081 / NRC-1). It holds 7 reactions and 5 genes.
The model assigns no subsystems; reactions are grouped by the KEGG pathway of their KEGG reaction, so a group may be only a fragment of its pathway. Arrows are two-way because the pipeline did not curate directions.

1. butanoyl-CoA:acetyl-CoA C-butanoyltransferase, EC 2.3.1.155, 2.3.1.16, 2.3.1.9
   CoA + 3-oxohexanoyl-CoA ⇌ acetyl-CoA(4-) + butanoyl-CoA  (intracellular)
   Genes: VNG_RS02675 [VNG0678G] or VNG_RS03625 [VNG0931G] or VNG_RS07980 [VNG2063G]

2. Hexanoyl-CoA:acetyl-CoA C-acyltransferase, EC 2.3.1.155, 2.3.1.16, 2.3.1.9
   CoA + 3-oxooctanoyl-CoA ⇌ acetyl-CoA(4-) + hexanoyl-CoA  (intracellular)
   Genes: VNG_RS02675 [VNG0678G] or VNG_RS03625 [VNG0931G] or VNG_RS07980 [VNG2063G]

3. Octanoyl-CoA:acetyl-CoA C-acyltransferase, EC 2.3.1.155, 2.3.1.16, 2.3.1.9
   CoA + 3-oxodecanoyl-CoA ⇌ acetyl-CoA(4-) + octanoyl-CoA(4-)  (intracellular)
   Genes: VNG_RS02675 [VNG0678G] or VNG_RS03625 [VNG0931G] or VNG_RS07980 [VNG2063G]

4. Decanoyl-CoA:acetyl-CoA C-acyltransferase, EC 2.3.1.155, 2.3.1.16, 2.3.1.9
   CoA + 3-oxolauroyl-CoA ⇌ acetyl-CoA(4-) + decanoyl-CoA  (intracellular)
   Genes: VNG_RS02675 [VNG0678G] or VNG_RS03625 [VNG0931G] or VNG_RS07980 [VNG2063G]

5. Lauroyl-CoA:acetyl-CoA C-acyltransferase, EC 2.3.1.155, 2.3.1.16, 2.3.1.9
   CoA + 3-oxotetradecanoyl-CoA ⇌ acetyl-CoA(4-) + lauroyl-CoA(4-)  (intracellular)
   Genes: VNG_RS02675 [VNG0678G] or VNG_RS03625 [VNG0931G] or VNG_RS07980 [VNG2063G]

6. myristoyl-CoA:acetylCoA C-myristoyltransferase, EC 2.3.1.155, 2.3.1.16, 2.3.1.9
   CoA + 3-oxopalmitoyl-CoA(4-) ⇌ acetyl-CoA(4-) + myristoyl-CoA(4-)  (intracellular)
   Genes: VNG_RS02675 [VNG0678G] or VNG_RS03625 [VNG0931G] or VNG_RS07980 [VNG2063G]

7. Palmitoyl-CoA hydrolase, EC 3.1.2.2, 3.1.2.22
   H2O + palmitoyl-CoA ⇌ H(+) + palmitate + CoA  (intracellular)
   Genes: VNG_RS05220 [VNG1339C] or VNG_RS08000 [VNG2071G]

Genes: VNG_RS02675, VNG_RS03625, VNG_RS07980, VNG_RS05220, VNG_RS08000